Phenylalanine metabolism in Homo sapiens
Subsystem of ecModel_batch (SysBioChalmers/EnzymeConstrained_humanModels), a genome-scale metabolic model of Homo sapiens. It holds 8 reactions and 3 genes.

1. Phenylalanine Transaminase, Mitochondrial (arm)
   AKG + phenylalanine -> pmet_PHETA1m  (mitochondria)
   Genes: GOT2 or TAT

2. Phenylalanine Transaminase, Mitochondrial (No1)
   6.3131e-07 prot_P00505 [extracellular] + pmet_PHETA1m [mitochondria] -> glutamate [mitochondria] + phenylpyruvate [mitochondria]
   Genes: GOT2

3. Phenylalanine Transaminase, Mitochondrial (reversible) (arm)
   glutamate + phenylpyruvate -> pmet_PHETA1m_REV  (mitochondria)
   Genes: GOT2 or TAT

4. Phenylalanine Transaminase, Mitochondrial (reversible) (No1)
   2.5253e-06 prot_P00505 [extracellular] + pmet_PHETA1m_REV [mitochondria] -> AKG [mitochondria] + phenylalanine [mitochondria]
   Genes: GOT2

5. Phenylalanine Transaminase, Mitochondrial (reversible) (No2)
   0.00010443 prot_P17735 [extracellular] + pmet_PHETA1m_REV [mitochondria] -> AKG [mitochondria] + phenylalanine [mitochondria]
   Genes: TAT

6. Phenylalanine Transaminase, Mitochondrial (No2)
   3.3467e-06 prot_P17735 [extracellular] + pmet_PHETA1m [mitochondria] -> glutamate [mitochondria] + phenylpyruvate [mitochondria]
   Genes: TAT

7. Glycine-N-Acetyltransferase (No1)
   glycine [mitochondria] + phenylacetyl-CoA [mitochondria] + 8.6806e-05 prot_Q6IB77 [extracellular] -> CoA [mitochondria] + H+ [mitochondria] + Phenylacetylglycine [mitochondria]
   Genes: GLYAT

8. Glycine-N-Acetyltransferase (reversible) (No1)
   CoA [mitochondria] + H+ [mitochondria] + Phenylacetylglycine [mitochondria] + 2.1411e-05 prot_Q6IB77 [extracellular] -> glycine [mitochondria] + phenylacetyl-CoA [mitochondria]
   Genes: GLYAT